MetaCyc:L-aspartate degradation I in an organism or community that the file does not name
Subsystem of Model Exported from COBRA Toolbox (emilpaulitz/PCM), a genome-scale metabolic model of an organism or community that the file does not name. It holds 4 reactions and 2 genes.

1. L-Aspartate:2-oxoglutarate aminotransferase (R00355_EXP_1), EC 2.6.1.1
   alpha-Ketoglutarate, 2-Oxoglutarate + Aspartate + 0.0205236 prot_G00598 => Glutamate + Oxaloacetate  (chloroplast)
   Genes: ATTsu_0_2G22060

2. L-Aspartate:2-oxoglutarate aminotransferase (reversible) (R00355_REV_EXP_1), EC 2.6.1.1
   Glutamate + Oxaloacetate + 0.0205236 prot_G00598 => alpha-Ketoglutarate, 2-Oxoglutarate + Aspartate  (chloroplast)
   Genes: ATTsu_0_2G22060

3. L-Aspartate:2-oxoglutarate aminotransferase (R00355_EXP_2), EC 2.6.1.1
   alpha-Ketoglutarate, 2-Oxoglutarate + Aspartate + 0.0206335 prot_G01001 => Glutamate + Oxaloacetate  (chloroplast)
   Genes: ATTsu_0_4G39200

4. L-Aspartate:2-oxoglutarate aminotransferase (reversible) (R00355_REV_EXP_2), EC 2.6.1.1
   Glutamate + Oxaloacetate + 0.0206335 prot_G01001 => alpha-Ketoglutarate, 2-Oxoglutarate + Aspartate  (chloroplast)
   Genes: ATTsu_0_4G39200